One subsystem of S. cerevisiae genome-scale model (biosustain/cameo), a genome-scale metabolic model of Saccharomyces cerevisiae S288C: 14 reactions and 17 genes.

reaction | equation | compartment | EC | gene rule | PMID
Dihydroxyacetone kinase 1 | ATP_C10H16N5O13P3 + glycerone_C3H6O3 => ADP_C10H15N5O10P2 + glycerone phosphate_C3H7O6P | cytoplasm | 2.7.1.29 | DAK2 [YFL053W] or DAK1 [YML070W] | -
Glycerol-3-phosphate dehydrogenase [NAD+] 1 | NADH_C21H29N7O14P2 + glycerone phosphate_C3H7O6P => NAD(+)_C21H27N7O14P2 + sn-glycerol 3-phosphate_C3H9O6P | cytoplasm | 1.1.1.8 | GPD1 [YDL022W] or GPD2 [YOL059W] | -
Glycerol-3-phosphate O-acyltransferase 2 | acyl CoAs + sn-glycerol 3-phosphate_C3H9O6P => acyl-sn-glycerol 3-phosphates_C4H8O7PR + coenzyme A_C21H36N7O16P3S | cytoplasm | 2.3.1.15 | GPT2 [YKR067W] | -
Glycerol-3-phosphate O-acyltransferase 1 | acyl CoAs + acyl-sn-glycerol 3-phosphates_C4H8O7PR => coenzyme A_C21H36N7O16P3S + sn-glycerol 3-phosphate_C3H9O6P | cytoplasm | 2.3.1.15 | SCT1 [YBL011W] | -
Glycerol-3-phosphate dehydrogenase, mitochondrial | sn-glycerol 3-phosphate_C3H9O6P [cytoplasm] + FAD_C27H33N9O15P2 [mitochondrion] => glycerone phosphate_C3H7O6P [cytoplasm] + FADH2_C27H35N9O15P2 [mitochondrion] | several | 1.1.99.5 | GUT2 [YIL155C] | -
Dihydroxyacetone phosphate acyltransferase 2 | acyl CoAs + glycerone phosphate_C3H7O6P => acylglycerone phosphates + coenzyme A_C21H36N7O16P3S | cytoplasm | 2.3.1.42 | GPT2 [YKR067W] | -
NADPH-dependent 1-acyldihydroxyacetone phosphate reductase | NADP(+)_C21H28N7O17P3 + acylglycerone phosphates => NADPH_C21H30N7O17P3 + acyl-sn-glycerol 3-phosphates_C4H8O7PR | cytoplasm | 1.1.1.101 | AYR1 [YIL124W] | -
Dihydroxyacetone phosphate acyltransferase 1 | acyl CoAs + acylglycerone phosphates => coenzyme A_C21H36N7O16P3S + glycerone phosphate_C3H7O6P | cytoplasm | 2.3.1.42 | SCT1 [YBL011W] | -
Glycerol kinase | ATP_C10H16N5O13P3 + glycerol_C3H8O3 => ADP_C10H15N5O10P2 + sn-glycerol 3-phosphate_C3H9O6P | cytoplasm | 2.7.1.30 | GUT1 [YHL032C] | -
Phospholipase D1 | phosphatidylcholines_C10H19NO8PR2 => choline_C5H14NO + phosphatidate_C5H7O8PR2 | cytoplasm | 3.1.4.4 | SPO14 [YKR031C] | -
Diacylglycerol O-acyltransferase 1 | acyl CoAs + diglycerides_C5H6O5R2 => coenzyme A_C21H36N7O16P3S + triglycerides_C6H5O6R3 | cytoplasm | 2.3.1.20 | DGA1 [YOR245C] | -
Lipase 5 | triglycerides_C6H5O6R3 => acyl acids + diglycerides_C5H6O5R2 | cytoplasm | 3.1.1.3 | TGL2 [YDR058C] or TGL4 [YKR089C] or TGL3 [YMR313C] or TGL5 [YOR081C] | -
Phospholipid:diacylglycerol acyltransferase | diglycerides_C5H6O5R2 + phosphatidylcholines_C10H19NO8PR2 => glycerophosphatidylcholine + triglycerides_C6H5O6R3 | cytoplasm | 2.3.1.158 | LRO1 [YNR008W] | -
Glycerophosphodiester phosphodiesterase GDE1 | glycerophosphatidylcholine => choline_C5H14NO + sn-glycerol 3-phosphate_C3H9O6P | cytoplasm | 3.1.4.46 | GDE1 [YPL110C] | -

Subsystem: Glycerol metabolism (glycerolipid metabolism)